Lipoic acid metabolism - Pseudomonas fluorescens Pf0-1
KEGG pathway pfo00785
Organism: Pseudomonas fluorescens Pf0-1 (Prokaryotes > Bacteria > other Gammaproteobacteria > Pseudomonas)
Projected from a reference pathway through KEGG orthologs, so not all of it need apply to this organism.
Class: Metabolism > Metabolism of cofactors and vitamins

## Pyruvate oxidation, pyruvate => acetyl-CoA (module M00307, complete in this genome)
Step 1: Pyruvate + Thiamin diphosphate => 2-(alpha-Hydroxyethyl)thiamine diphosphate. Pyruvate + Thiamin diphosphate <=> 2-(alpha-Hydroxyethyl)thiamine diphosphate + CO2 (R00014, EC 1.2.4.1). Catalysed by pyruvate dehydrogenase E1 component: Pfl01_0463.
Step 2: 2-(alpha-Hydroxyethyl)thiamine diphosphate + Enzyme N6-(lipoyl)lysine <=> [Dihydrolipoyllysine-residue acetyltransferase] S-acetyldihydrolipoyllysine + Thiamin diphosphate (R03270, EC 1.2.4.1). Catalysed by pyruvate dehydrogenase E1 component: Pfl01_0463.
Step 3: [Dihydrolipoyllysine-residue acetyltransferase] S-acetyldihydrolipoyllysine => Acetyl-CoA + Enzyme N6-(dihydrolipoyl)lysine. Acetyl-CoA + Enzyme N6-(dihydrolipoyl)lysine <=> CoA + [Dihydrolipoyllysine-residue acetyltransferase] S-acetyldihydrolipoyllysine (R02569, EC 2.3.1.12). Catalysed by pyruvate dehydrogenase E2 component (dihydrolipoyllysine-residue acetyltransferase): Pfl01_0462.
  Alternative to steps 1-3: Pyruvate => Acetyl-CoA. Pyruvate + CoA + NAD+ <=> Acetyl-CoA + CO2 + NADH + H+ (R00209, EC 1.2.1.104). Catalysed by pyruvate dehydrogenase E1 component: Pfl01_0463; dihydrolipoyl dehydrogenase: lpdA (Pfl01_5671), Pfl01_3466, Pfl01_1616; pyruvate dehydrogenase E2 component (dihydrolipoyllysine-residue acetyltransferase): Pfl01_0462.
Step 4: Enzyme N6-(dihydrolipoyl)lysine <=> Enzyme N6-(lipoyl)lysine. Enzyme N6-(dihydrolipoyl)lysine + NAD+ <=> Enzyme N6-(lipoyl)lysine + NADH + H+ (R07618, EC 1.8.1.4). Catalysed by dihydrolipoyl dehydrogenase: lpdA, Pfl01_3466, Pfl01_1616.

## Lipoic acid biosynthesis, plants and bacteria, octanoyl-ACP => dihydrolipoyl-E2/H (module M00881, complete in this genome)
Step 1: Octanoyl-[acp] => [Lipoyl-carrier protein E2]-N6-octanoyl-L-lysine. Octanoyl-[acp] + Lipoyl-carrier protein E2 <=> [Lipoyl-carrier protein E2]-N6-octanoyl-L-lysine + Acyl-carrier protein (R12427, EC 2.3.1.181). Catalysed by lipoyl(octanoyl) transferase: lipB (Pfl01_4964).
Step 2: [Lipoyl-carrier protein E2]-N6-octanoyl-L-lysine => Enzyme N6-(dihydrolipoyl)lysine. [Lipoyl-carrier protein E2]-N6-octanoyl-L-lysine + [Fe-S] cluster scaffold protein carrying a [4Fe-4S]2+ cluster + 2 S-Adenosyl-L-methionine + 2 Reduced [2Fe-2S] ferredoxin + 8 H+ <=> Enzyme N6-(dihydrolipoyl)lysine + [Fe-S] cluster scaffold protein + 2 Hydrogen sulfide + 4 Fe2+ + 2 L-Methionine + 2 5'-Deoxyadenosine + 2 Oxidized [2Fe-2S] ferredoxin (R12423, EC 2.8.1.8). Catalysed by lipoyl synthase: lipA (Pfl01_4963).
Step 3: From the substrate of step 1: Octanoyl-[acp] => [Glycine cleavage system H]-N6-octanoyl-L-lysine. Octanoyl-[acp] + Glycine cleavage system H <=> [Glycine cleavage system H]-N6-octanoyl-L-lysine + Acyl-carrier protein (R12428, EC 2.3.1.181). Catalysed by lipoyl(octanoyl) transferase: lipB.
Step 4: [Glycine cleavage system H]-N6-octanoyl-L-lysine => Dihydrolipoylprotein. [Glycine cleavage system H]-N6-octanoyl-L-lysine + [Fe-S] cluster scaffold protein carrying a [4Fe-4S]2+ cluster + 2 S-Adenosyl-L-methionine + 2 Reduced [2Fe-2S] ferredoxin + 8 H+ <=> Dihydrolipoylprotein + [Fe-S] cluster scaffold protein + 2 Hydrogen sulfide + 4 Fe2+ + 2 L-Methionine + 2 5'-Deoxyadenosine + 2 Oxidized [2Fe-2S] ferredoxin (R12424, EC 2.8.1.8). Catalysed by lipoyl synthase: lipA.

## Glycine cleavage system (module M00621, complete in this genome)
Step 1: Glycine + Lipoylprotein <=> [Protein]-S8-aminomethyldihydrolipoyllysine + CO2 (R03425, EC 1.4.4.2). Catalysed by glycine cleavage system P protein (glycine dehydrogenase): gcvP (Pfl01_4392), gcvP (Pfl01_5426).
Step 2: [Protein]-S8-aminomethyldihydrolipoyllysine + Tetrahydrofolate <=> Dihydrolipoylprotein + 5,10-Methylenetetrahydrofolate + Ammonia (R04125, EC 2.1.2.10). Catalysed by glycine cleavage system T protein (aminomethyltransferase): gcvT (Pfl01_5428), gcvT (Pfl01_4394).
Step 3: Dihydrolipoylprotein <=> Lipoylprotein. Dihydrolipoylprotein + NAD+ <=> Lipoylprotein + NADH + H+ (R03815, EC 1.8.1.4). Catalysed by dihydrolipoyl dehydrogenase: lpdA, Pfl01_3466, Pfl01_1616.
Step 4: From the substrate of step 2: Glycine + Tetrahydrofolate => Ammonia + 5,10-Methylenetetrahydrofolate. Glycine + Tetrahydrofolate + NAD+ <=> 5,10-Methylenetetrahydrofolate + Ammonia + CO2 + NADH + H+ (R01221, EC 1.4.1.27). Catalysed by glycine cleavage system P protein (glycine dehydrogenase): gcvP; dihydrolipoyl dehydrogenase: lpdA, Pfl01_3466, Pfl01_1616; glycine cleavage system T protein (aminomethyltransferase): gcvT; glycine cleavage system H protein: gcvH (Pfl01_5427), Pfl01_4391.

## Further reactions
  Links Enzyme N6-(dihydrolipoyl)lysine + 2-Methylpropanoyl-CoA and [Dihydrolipoyllysine-residue (2-methylpropanoyl)transferase] S-(2-methylpropanoyl)dihydrolipoyllysine. 2-Methylpropanoyl-CoA + Enzyme N6-(dihydrolipoyl)lysine <=> CoA + [Dihydrolipoyllysine-residue (2-methylpropanoyl)transferase] S-(2-methylpropanoyl)dihydrolipoyllysine (R02662, EC 2.3.1.168). Catalysed by 2-oxoisovalerate dehydrogenase E2 component (dihydrolipoyl transacylase): Pfl01_3465.
  Links Enzyme N6-(dihydrolipoyl)lysine + (S)-2-Methylbutanoyl-CoA and [Dihydrolipoyllysine-residue (2-methylpropanoyl)transferase] S-(2-methylbutanoyl)dihydrolipoyllysine. (S)-2-Methylbutanoyl-CoA + Enzyme N6-(dihydrolipoyl)lysine <=> CoA + [Dihydrolipoyllysine-residue (2-methylpropanoyl)transferase] S-(2-methylbutanoyl)dihydrolipoyllysine (R03174, EC 2.3.1.168). Catalysed by 2-oxoisovalerate dehydrogenase E2 component (dihydrolipoyl transacylase): Pfl01_3465.
  Links Enzyme N6-(dihydrolipoyl)lysine + 3-Methylbutanoyl-CoA and [Dihydrolipoyllysine-residue (2-methylpropanoyl)transferase] S-(3-methylbutanoyl)dihydrolipoyllysine. 3-Methylbutanoyl-CoA + Enzyme N6-(dihydrolipoyl)lysine <=> CoA + [Dihydrolipoyllysine-residue (2-methylpropanoyl)transferase] S-(3-methylbutanoyl)dihydrolipoyllysine (R04097, EC 2.3.1.168). Catalysed by 2-oxoisovalerate dehydrogenase E2 component (dihydrolipoyl transacylase): Pfl01_3465.
  2-Oxoglutarate + Thiamin diphosphate => 3-Carboxy-1-hydroxypropyl-ThPP. 2-Oxoglutarate + Thiamin diphosphate <=> 3-Carboxy-1-hydroxypropyl-ThPP + CO2 (R00621, EC 1.2.4.2). Catalysed by 2-oxoglutarate dehydrogenase E1 component: Pfl01_1614.
  3-Carboxy-1-hydroxypropyl-ThPP + Enzyme N6-(lipoyl)lysine <=> [Dihydrolipoyllysine-residue succinyltransferase] S-succinyldihydrolipoyllysine + Thiamin diphosphate (R03316, EC 1.2.4.2). Catalysed by 2-oxoglutarate dehydrogenase E1 component: Pfl01_1614.
  Links Thiamin diphosphate + 3-Methyl-2-oxobutanoic acid and 2-Methyl-1-hydroxypropyl-ThPP. 3-Methyl-2-oxobutanoic acid + Thiamin diphosphate <=> 2-Methyl-1-hydroxypropyl-ThPP + CO2 (R07599, EC 1.2.4.4). Catalysed by 2-oxoisovalerate dehydrogenase E1 component subunit alpha: Pfl01_3463; 2-oxoisovalerate dehydrogenase E1 component subunit beta: Pfl01_3464.
  Links 2-Methyl-1-hydroxypropyl-ThPP + Enzyme N6-(lipoyl)lysine and Thiamin diphosphate + [Dihydrolipoyllysine-residue (2-methylpropanoyl)transferase] S-(2-methylpropanoyl)dihydrolipoyllysine. 2-Methyl-1-hydroxypropyl-ThPP + Enzyme N6-(lipoyl)lysine <=> [Dihydrolipoyllysine-residue (2-methylpropanoyl)transferase] S-(2-methylpropanoyl)dihydrolipoyllysine + Thiamin diphosphate (R07600, EC 1.2.4.4). Catalysed by 2-oxoisovalerate dehydrogenase E1 component subunit alpha: Pfl01_3463; 2-oxoisovalerate dehydrogenase E1 component subunit beta: Pfl01_3464.
  Links Thiamin diphosphate + 4-Methyl-2-oxopentanoate and 3-Methyl-1-hydroxybutyl-ThPP. 4-Methyl-2-oxopentanoate + Thiamin diphosphate <=> 3-Methyl-1-hydroxybutyl-ThPP + CO2 (R07601, EC 1.2.4.4). Catalysed by 2-oxoisovalerate dehydrogenase E1 component subunit alpha: Pfl01_3463; 2-oxoisovalerate dehydrogenase E1 component subunit beta: Pfl01_3464.
  Links 3-Methyl-1-hydroxybutyl-ThPP + Enzyme N6-(lipoyl)lysine and Thiamin diphosphate + [Dihydrolipoyllysine-residue (2-methylpropanoyl)transferase] S-(3-methylbutanoyl)dihydrolipoyllysine. 3-Methyl-1-hydroxybutyl-ThPP + Enzyme N6-(lipoyl)lysine <=> [Dihydrolipoyllysine-residue (2-methylpropanoyl)transferase] S-(3-methylbutanoyl)dihydrolipoyllysine + Thiamin diphosphate (R07602, EC 1.2.4.4). Catalysed by 2-oxoisovalerate dehydrogenase E1 component subunit alpha: Pfl01_3463; 2-oxoisovalerate dehydrogenase E1 component subunit beta: Pfl01_3464.
  Links Thiamin diphosphate + (S)-3-Methyl-2-oxopentanoic acid and 2-Methyl-1-hydroxybutyl-ThPP. (S)-3-Methyl-2-oxopentanoic acid + Thiamin diphosphate <=> 2-Methyl-1-hydroxybutyl-ThPP + CO2 (R07603, EC 1.2.4.4). Catalysed by 2-oxoisovalerate dehydrogenase E1 component subunit alpha: Pfl01_3463; 2-oxoisovalerate dehydrogenase E1 component subunit beta: Pfl01_3464.
  Links 2-Methyl-1-hydroxybutyl-ThPP + Enzyme N6-(lipoyl)lysine and Thiamin diphosphate + [Dihydrolipoyllysine-residue (2-methylpropanoyl)transferase] S-(2-methylbutanoyl)dihydrolipoyllysine. 2-Methyl-1-hydroxybutyl-ThPP + Enzyme N6-(lipoyl)lysine <=> [Dihydrolipoyllysine-residue (2-methylpropanoyl)transferase] S-(2-methylbutanoyl)dihydrolipoyllysine + Thiamin diphosphate (R07604, EC 1.2.4.4). Catalysed by 2-oxoisovalerate dehydrogenase E1 component subunit alpha: Pfl01_3463; 2-oxoisovalerate dehydrogenase E1 component subunit beta: Pfl01_3464.
  [Dihydrolipoyllysine-residue succinyltransferase] S-glutaryldihydrolipoyllysine => Enzyme N6-(dihydrolipoyl)lysine + Glutaryl-CoA. Glutaryl-CoA + Enzyme N6-(dihydrolipoyl)lysine <=> CoA + [Dihydrolipoyllysine-residue succinyltransferase] S-glutaryldihydrolipoyllysine (R02571, EC 2.3.1.61). Catalysed by 2-oxoglutarate dehydrogenase E2 component (dihydrolipoamide succinyltransferase): Pfl01_1615.
  [Dihydrolipoyllysine-residue succinyltransferase] S-succinyldihydrolipoyllysine => Succinyl-CoA + Enzyme N6-(dihydrolipoyl)lysine. Succinyl-CoA + Enzyme N6-(dihydrolipoyl)lysine <=> CoA + [Dihydrolipoyllysine-residue succinyltransferase] S-succinyldihydrolipoyllysine (R02570, EC 2.3.1.61). Catalysed by 2-oxoglutarate dehydrogenase E2 component (dihydrolipoamide succinyltransferase): Pfl01_1615.

## Modules complete in this genome
  Glycine cleavage system (M00621)
  Pyruvate oxidation, pyruvate => acetyl-CoA (M00307)
  Lipoic acid biosynthesis, plants and bacteria, octanoyl-ACP => dihydrolipoyl-E2/H (M00881)
